A KEGG organism pathway
Organism: Variovorax sp. PAMC28562 (Prokaryotes > Bacteria > Betaproteobacteria > Variovorax)
Genes are placed on KEGG's reference pathway by orthology. The organism may not use every step.

## Reaction sequence 1
Step 1: Palmitoyl-CoA => trans-Hexadec-2-enoyl-CoA. Palmitoyl-CoA + FAD <=> trans-Hexadec-2-enoyl-CoA + FADH2 (R01279, EC 1.3.8.7). Catalysed by acyl-CoA dehydrogenase: H7F36_07715, H7F36_11435, H7F36_18635, H7F36_19960.
Step 2: trans-Hexadec-2-enoyl-CoA <=> (S)-3-Hydroxyhexadecanoyl-CoA. (S)-3-Hydroxyhexadecanoyl-CoA <=> trans-Hexadec-2-enoyl-CoA + H2O (R04738, EC 4.2.1.17). Catalysed by enoyl-CoA hydratase: H7F36_01925.
Step 3: (S)-3-Hydroxyhexadecanoyl-CoA <=> 3-Oxopalmitoyl-CoA. (S)-3-Hydroxyhexadecanoyl-CoA + NAD+ <=> 3-Oxopalmitoyl-CoA + NADH + H+ (R04737, EC 1.1.1.35). Catalysed by 3-hydroxyacyl-CoA dehydrogenase: H7F36_08690, H7F36_11410, H7F36_16600.
Step 4: 3-Oxopalmitoyl-CoA <=> Tetradecanoyl-CoA + Acetyl-CoA. Tetradecanoyl-CoA + Acetyl-CoA <=> CoA + 3-Oxopalmitoyl-CoA (R03991, EC 2.3.1.16). Catalysed by acetyl-CoA acyltransferase: H7F36_03795, H7F36_08700, H7F36_16610.
Step 5: Tetradecanoyl-CoA => trans-Tetradec-2-enoyl-CoA. Tetradecanoyl-CoA + FAD <=> trans-Tetradec-2-enoyl-CoA + FADH2 (R03990, EC 1.3.8.7). Catalysed by acyl-CoA dehydrogenase: H7F36_07715, H7F36_11435, H7F36_18635, H7F36_19960.
Step 6: trans-Tetradec-2-enoyl-CoA <=> (S)-3-Hydroxytetradecanoyl-CoA. (S)-3-Hydroxytetradecanoyl-CoA <=> trans-Tetradec-2-enoyl-CoA + H2O (R04740, EC 4.2.1.17). Catalysed by enoyl-CoA hydratase: H7F36_01925.
Step 7: (S)-3-Hydroxytetradecanoyl-CoA <=> 3-Oxotetradecanoyl-CoA. (S)-3-Hydroxytetradecanoyl-CoA + NAD+ <=> 3-Oxotetradecanoyl-CoA + NADH (R04739, EC 1.1.1.35). Catalysed by 3-hydroxyacyl-CoA dehydrogenase: H7F36_08690, H7F36_11410, H7F36_16600.
Step 8: 3-Oxotetradecanoyl-CoA <=> Lauroyl-CoA + Acetyl-CoA. Lauroyl-CoA + Acetyl-CoA <=> CoA + 3-Oxotetradecanoyl-CoA (R03858, EC 2.3.1.16). Catalysed by acetyl-CoA acyltransferase: H7F36_03795, H7F36_08700, H7F36_16610.
Step 9: Lauroyl-CoA => 2-trans-Dodecenoyl-CoA. Lauroyl-CoA + FAD <=> 2-trans-Dodecenoyl-CoA + FADH2 (R03857, EC 1.3.8.7). Catalysed by acyl-CoA dehydrogenase: H7F36_07715, H7F36_11435, H7F36_18635, H7F36_19960.
Step 10: 2-trans-Dodecenoyl-CoA <=> (S)-3-Hydroxydodecanoyl-CoA. (S)-3-Hydroxydodecanoyl-CoA <=> 2-trans-Dodecenoyl-CoA + H2O (R04170, EC 4.2.1.17). Catalysed by enoyl-CoA hydratase: H7F36_01925.
Step 11: (S)-3-Hydroxydodecanoyl-CoA <=> 3-Oxododecanoyl-CoA. (S)-3-Hydroxydodecanoyl-CoA + NAD+ <=> 3-Oxododecanoyl-CoA + NADH + H+ (R04741, EC 1.1.1.35). Catalysed by 3-hydroxyacyl-CoA dehydrogenase: H7F36_08690, H7F36_11410, H7F36_16600.
Step 12: 3-Oxododecanoyl-CoA <=> Decanoyl-CoA + Acetyl-CoA. Decanoyl-CoA + Acetyl-CoA <=> CoA + 3-Oxododecanoyl-CoA (R04742, EC 2.3.1.16). Catalysed by acetyl-CoA acyltransferase: H7F36_03795, H7F36_08700, H7F36_16610.
Step 13: Decanoyl-CoA => trans-Dec-2-enoyl-CoA. Decanoyl-CoA + FAD <=> trans-Dec-2-enoyl-CoA + FADH2 (R04754, EC 1.3.8.7). Catalysed by acyl-CoA dehydrogenase: H7F36_07715, H7F36_11435, H7F36_18635, H7F36_19960.
Step 14: trans-Dec-2-enoyl-CoA <=> (S)-Hydroxydecanoyl-CoA. (S)-Hydroxydecanoyl-CoA <=> trans-Dec-2-enoyl-CoA + H2O (R04744, EC 4.2.1.17). Catalysed by enoyl-CoA hydratase: H7F36_01925.
Step 15: (S)-Hydroxydecanoyl-CoA <=> 3-Oxodecanoyl-CoA. (S)-Hydroxydecanoyl-CoA + NAD+ <=> 3-Oxodecanoyl-CoA + NADH + H+ (R04743, EC 1.1.1.35). Catalysed by 3-hydroxyacyl-CoA dehydrogenase: H7F36_08690, H7F36_11410, H7F36_16600.
Step 16: 3-Oxodecanoyl-CoA <=> Octanoyl-CoA + Acetyl-CoA. Octanoyl-CoA + Acetyl-CoA <=> CoA + 3-Oxodecanoyl-CoA (R03778, EC 2.3.1.16). Catalysed by acetyl-CoA acyltransferase: H7F36_03795, H7F36_08700, H7F36_16610.
Step 17: Octanoyl-CoA => trans-Oct-2-enoyl-CoA. Octanoyl-CoA + FAD <=> trans-Oct-2-enoyl-CoA + FADH2 (R03777, EC 1.3.8.7). Catalysed by acyl-CoA dehydrogenase: H7F36_07715, H7F36_11435, H7F36_18635, H7F36_19960.
Step 18: trans-Oct-2-enoyl-CoA <=> (S)-3-Hydroxyoctanoyl-CoA. (S)-3-Hydroxyoctanoyl-CoA <=> trans-Oct-2-enoyl-CoA + H2O (R04746, EC 4.2.1.17). Catalysed by enoyl-CoA hydratase: H7F36_01925.
Step 19: (S)-3-Hydroxyoctanoyl-CoA <=> 3-Oxooctanoyl-CoA. (S)-3-Hydroxyoctanoyl-CoA + NAD+ <=> 3-Oxooctanoyl-CoA + NADH + H+ (R04745, EC 1.1.1.35). Catalysed by 3-hydroxyacyl-CoA dehydrogenase: H7F36_08690, H7F36_11410, H7F36_16600.
Step 20: 3-Oxooctanoyl-CoA <=> Hexanoyl-CoA + Acetyl-CoA. Hexanoyl-CoA + Acetyl-CoA <=> CoA + 3-Oxooctanoyl-CoA (R04747, EC 2.3.1.16). Catalysed by acetyl-CoA acyltransferase: H7F36_03795, H7F36_08700, H7F36_16610.
Step 21: Hexanoyl-CoA => trans-Hex-2-enoyl-CoA. Hexanoyl-CoA + FAD <=> trans-Hex-2-enoyl-CoA + FADH2 (R04751, EC 1.3.8.1, 1.3.8.7). Catalysed by butyryl-CoA dehydrogenase: H7F36_02315; acyl-CoA dehydrogenase: H7F36_07715, H7F36_11435, H7F36_18635, H7F36_19960.
Step 22: trans-Hex-2-enoyl-CoA <=> (S)-Hydroxyhexanoyl-CoA. (S)-Hydroxyhexanoyl-CoA <=> trans-Hex-2-enoyl-CoA + H2O (R04749, EC 4.2.1.17). Catalysed by enoyl-CoA hydratase: H7F36_01925.
Step 23: (S)-Hydroxyhexanoyl-CoA <=> 3-Oxohexanoyl-CoA. (S)-Hydroxyhexanoyl-CoA + NAD+ <=> 3-Oxohexanoyl-CoA + NADH + H+ (R04748, EC 1.1.1.35). Catalysed by 3-hydroxyacyl-CoA dehydrogenase: H7F36_08690, H7F36_11410, H7F36_16600.
Step 24: 3-Oxohexanoyl-CoA <=> Butanoyl-CoA + Acetyl-CoA. Acetyl-CoA + Butanoyl-CoA <=> CoA + 3-Oxohexanoyl-CoA (R01177, EC 2.3.1.16, 2.3.1.9). Catalysed by acetyl-CoA C-acetyltransferase: H7F36_02325, H7F36_07870, H7F36_20560, H7F36_20925; acetyl-CoA acyltransferase: H7F36_03795, H7F36_08700, H7F36_16610.
Step 25: Butanoyl-CoA => Crotonoyl-CoA. Butanoyl-CoA + FAD <=> FADH2 + Crotonoyl-CoA (R01175, EC 1.3.8.1, 1.3.8.7). Catalysed by butyryl-CoA dehydrogenase: H7F36_02315; acyl-CoA dehydrogenase: H7F36_07715, H7F36_11435, H7F36_18635, H7F36_19960.
Step 26: Crotonoyl-CoA <=> (S)-3-Hydroxybutanoyl-CoA. (S)-3-Hydroxybutanoyl-CoA <=> Crotonoyl-CoA + H2O (R03026, EC 4.2.1.17). Catalysed by enoyl-CoA hydratase: H7F36_01925.
Step 27: (S)-3-Hydroxybutanoyl-CoA <=> Acetoacetyl-CoA. (S)-3-Hydroxybutanoyl-CoA + NAD+ <=> Acetoacetyl-CoA + NADH + H+ (R01975, EC 1.1.1.35). Catalysed by 3-hydroxyacyl-CoA dehydrogenase: H7F36_08690, H7F36_11410, H7F36_16600.
Step 28: Acetoacetyl-CoA <=> Acetyl-CoA. 2 Acetyl-CoA <=> CoA + Acetoacetyl-CoA (R00238, EC 2.3.1.16, 2.3.1.9). Catalysed by acetyl-CoA C-acetyltransferase: H7F36_02325, H7F36_07870, H7F36_20560, H7F36_20925; acetyl-CoA acyltransferase: H7F36_03795, H7F36_08700, H7F36_16610.

## Further reactions
  Hexadecanoic acid <=> Palmitoyl-CoA. ATP + Hexadecanoic acid + CoA <=> AMP + Palmitoyl-CoA + Diphosphate (R01280, EC 6.2.1.3). Catalysed by long-chain-fatty-acid---CoA ligase: H7F36_03995, H7F36_04035, H7F36_07820.
  Glutaryl-CoA => Crotonoyl-CoA. Glutaryl-CoA + FAD <=> FADH2 + Crotonoyl-CoA + CO2 (R02487, EC 1.3.8.6). Catalysed by glutaryl-CoA dehydrogenase: H7F36_06065.
  Primary alcohol <=> Aldehyde. Primary alcohol + NAD+ <=> Aldehyde + NADH + H+ (R00623, EC 1.1.1.1). Catalysed by S-(hydroxymethyl)glutathione dehydrogenase / alcohol dehydrogenase: H7F36_12470; alcohol dehydrogenase, propanol-preferring: adhP (H7F36_19270).
  Aldehyde <=> Fatty acid. Aldehyde + NAD+ + H2O <=> Fatty acid + NADH + H+ (R00631, EC 1.2.1.3). Catalysed by aldehyde dehydrogenase (NAD+): H7F36_15760, H7F36_20645.
  Fatty acid => alpha-Hydroxy fatty acid. [Reduced NADPH---hemoprotein reductase] + Fatty acid + Oxygen <=> alpha-Hydroxy fatty acid + [Oxidized NADPH---hemoprotein reductase] + H2O (R04121, EC 1.14.14.1). Catalysed by cytochrome P450 / NADPH-cytochrome P450 reductase: H7F36_07395.
  Oxidized rubredoxin => Reduced rubredoxin. 2 Reduced rubredoxin + NAD+ + H+ <=> 2 Oxidized rubredoxin + NADH (R02000, EC 1.18.1.3). Catalysed by 3-phenylpropionate/trans-cinnamate dioxygenase ferredoxin reductase component: H7F36_10780.

The pathway described above: Fatty acid degradation - Variovorax sp. PAMC28562
KEGG pathway vax00071
Class: Metabolism > Lipid metabolism

## Modules complete in this genome
  beta-Oxidation, acyl-CoA synthesis (M00086)
  beta-Oxidation (M00087)
